Cardiolipin Biosynthesis CL(a-13:0/i-13:0/i-15:0/17:0) (PW448364)

Organism: Mus musculus
Category: Metabolic
Propagated by homology from PW387145

Reactions among these elements:
1. Dihydroxyacetone phosphate + NADH => Glycerol 3-phosphate + NAD; catalyst: Glycerol-3-phosphate dehydrogenase [NAD(+)], cytoplasmic (Gpd1)
2. Anteisotridecanoyl-CoA + Glycerol 3-phosphate => Coenzyme A + LysoPA(a-13:0/0:0); catalyst: Glycerol-3-phosphate acyltransferase
3. LysoPA(a-13:0/0:0) + Isotridecanoyl-CoA => PA(a-13:0/i-13:0) + Coenzyme A; catalyst: 1-Acyl-sn-glycerol-3-phosphate acyltransferase epsilon
4. Cytidine triphosphate + PA(a-13:0/i-13:0) => Pyrophosphate + CDP-DG(a-13:0/i-13:0); catalyst: Phosphatidate cytidylyltransferase 2
5. CDP-DG(a-13:0/i-13:0) + Glycerol 3-phosphate => PGP(a-13:0/i-13:0) + Cytidine monophosphate; catalyst: CDP-diacylglycerol--glycerol-3-phosphate 3-phosphatidyltransferase, mitochondrial

Proteins:
Glycerol-3-phosphate dehydrogenase [NAD(+)], cytoplasmic (Gpd1, P13707); Glycerol-3-phosphate dehydrogenase [NAD(+)], cytoplasmic (Gpd1, Q5DTS5); 1-Acyl-sn-glycerol-3-phosphate acyltransferase epsilon (Agpat5, Q9D1E8); 1-acyl-sn-glycerol-3-phosphate acyltransferase epsilon (Agpat5, Q8CGN6); Phosphatidate cytidylyltransferase 2 (Cds2, Q99L43); Phosphatidate cytidylyltransferase 2 (Cds2, Q6NSU1); CDP-diacylglycerol--glycerol-3-phosphate 3-phosphatidyltransferase, mitochondrial (Pgs1, Q8BHF7); CDP-diacylglycerol--glycerol-3-phosphate 3-phosphatidyltransferase, mitochondrial (Pgs1, Q8R4R7); Phosphatidylglycerophosphatase and protein-tyrosine phosphatase 1 (Ptpmt1, Q66GT5); Phosphatidylglycerophosphatase and protein-tyrosine phosphatase 1 (Ptpmt1, Q9D622); Glycerol-3-phosphate acyltransferase; Cardiolipin synthase

Genes in the diagram:
Gpam, Crls1

Metabolites:
Anteisotridecanoyl-CoA; CDP-DG(a-13:0/i-13:0); Coenzyme A; Cytidine monophosphate; Cytidine triphosphate; Dihydroxyacetone phosphate; Glycerol 3-phosphate; Hydrogen Ion; Isotridecanoyl-CoA; LysoPA(a-13:0/0:0); NAD; NADH; PA(a-13:0/i-13:0); PG(16:0/16:0); PGP(a-13:0/i-13:0); Phosphate; Pyrophosphate; Water

Summary:
Cardiolipin (CL) is an important component of the inner mitochondrial membrane where it constitutes about 20% of the total lipid composition. It is essential for the optimal function of numerous enzymes that are involved in mitochondrial energy metabolism (Wikipedia). Cardiolipin biosynthesis occurs mainly in the mitochondria, but there also exists an alternative synthesis route for CDP-diacylglycerol that takes place in the endoplasmic reticulum. This second route may supplement this pathway. All membrane-localized enzymes are coloured dark green in the image. First, dihydroxyacetone phosphate (or glycerone phosphate) from glycolysis is used by the cytosolic enzyme glycerol-3-phosphate dehydrogenase [NAD(+)] to synthesize sn-glycerol 3-phosphate. Second, the mitochondrial outer membrane enzyme glycerol-3-phosphate acyltransferase esterifies an acyl-group to the sn-1 position of sn-glycerol 3-phosphate to form 1-acyl-sn-glycerol 3-phosphate (lysophosphatidic acid or LPA). Third, the enzyme 1-acyl-sn-glycerol-3-phosphate acyltransferase converts LPA into phosphatidic acid (PA or 1,2-diacyl-sn-glycerol 3-phosphate) by esterifying an acyl-group to the sn-2 position of the glycerol backbone. PA is then transferred to the inner mitochondrial membrane to continue cardiolipin synthesis. Fourth, magnesium-dependent phosphatidate cytidylyltransferase catalyzes the conversion of PA into CDP-diacylglycerol. Fifth, CDP-diacylglycerol--glycerol-3-phosphate 3-phosphatidyltransferase synthesizes phosphatidylglycerophosphate (PGP). Sixth, phosphatidylglycerophosphatase and protein-tyrosine phosphatase dephosphorylates PGP to form phosphatidylglycerol (PG). Last, cardiolipin synthase catalyzes the synthesis of cardiolipin by transferring a phosphatidyl group from a second CDP-diacylglycerol to PG. It requires a divalent metal cation cofactor.